One subsystem of Clostridium nexile DSM 1787 (cgj-tang/MAMBO_MCMC_run), a genome-scale metabolic model of [Clostridium] nexile DSM 1787: 11 reactions and 14 genes.
The model file names no subsystems; reactions are grouped by the subsystem or pathway that their identifiers have in BiGG, VMH, KEGG or MetaCyc, so a group may be only a fragment of its pathway.

1. alpha-D-Glucose 6-phosphate ketol-isomerase, EC 5.3.1.9
   D-Glucose 6-phosphate <=> beta-D-glucose 6-phosphate  (cytosol)
   Genes: 0000000.0.peg.1809 [g228]

2. D-ribulokinase, EC 2.7.1.47
   ATP + D-ribulose => ADP + H+ + D-ribulose 5-phosphate(2-)  (cytosol)
   Genes: 0000000.0.peg.498 [g459]

3. ribulose 5-phosphate 3-epimerase, EC 5.1.3.1
   D-ribulose 5-phosphate(2-) <=> D-xylulose 5-phosphate(2-)  (cytosol)
   Genes: 0000000.0.peg.3395 [g467]

4. transketolase, EC 2.2.1.1
   alpha-D-Ribose 5-phosphate + D-xylulose 5-phosphate(2-) <=> Glyceraldehyde 3-phosphate + Sedoheptulose 7-phosphate  (cytosol)
   Genes: 500632.7.peg.3097 [g495] and 500632.7.peg.3098 [g496]

5. 2-Deoxy-D-ribose-5-phosphate acetaldehyde-lyase, EC 4.1.2.4
   2-deoxy-D-ribose 5-phosphate(2-) <=> acetaldehyde + Glyceraldehyde 3-phosphate  (cytosol)
   Genes: 0000000.0.peg.2037 [g191]

6. transaldolase, EC 2.2.1.2
   Glyceraldehyde 3-phosphate + Sedoheptulose 7-phosphate <=> D-Erythrose 4-phosphate + D-Fructose 6-phosphate  (cytosol)
   Genes: 500632.7.peg.3099 [g481]

7. Sedoheptulose 1,7-bisphosphate D-glyceraldehyde-3-phosphate-lyase, EC 4.1.2.13
   Sedoheptulose 1,7-bisphosphate <=> Dihydroxyacetone phosphate + D-Erythrose 4-phosphate  (cytosol)
   Genes: 0000000.0.peg.882 [g204]

8. transketolase, EC 2.2.1.1
   D-Erythrose 4-phosphate + D-xylulose 5-phosphate(2-) <=> D-Fructose 6-phosphate + Glyceraldehyde 3-phosphate  (cytosol)
   Genes: 500632.7.peg.3097 [g495] and 500632.7.peg.3098 [g496]

9. ATPSedoheptulose 7-phosphate 1-phosphotransferase, EC 2.7.1.11
   ATP + Sedoheptulose 7-phosphate => ADP + H+ + Sedoheptulose 1,7-bisphosphate  (cytosol)
   Genes: 0000000.0.peg.2301 [g396] or 0000000.0.peg.3104 [g397] or (0000000.0.peg.3365 [g398] and 0000000.0.peg.3368 [g399])

10. ribose-5-phosphate isomerase, EC 5.3.1.6
   alpha-D-Ribose 5-phosphate <=> D-ribulose 5-phosphate(2-)  (cytosol)
   Genes: 500632.7.peg.1921 [g468]

11. 2-Deoxy-D-ribose 1-phosphate 1,5-phosphomutase Pentose phosphate pathway EC:5.4.2.7
   2-Deoxy-D-ribose 1-phosphate <=> 2-deoxy-D-ribose 5-phosphate(2-)  (cytosol)
   Genes: 0000000.0.peg.2040 [g429]

Subsystem: Pentose phosphate pathway